Glycine, serine and threonine metabolism in Onion yellows phytoplasma OY-M
Subsystem of KBase model GCF_000009845.1, a genome-scale metabolic model of Onion yellows phytoplasma OY-M. It holds 7 reactions and 1 gene.
The model file names no subsystems; reactions are grouped by the subsystem or pathway that their identifiers have in BiGG, VMH, KEGG or MetaCyc, so a group may be only a fragment of its pathway.

1. 5,10-Methylenetetrahydrofolate:glycine hydroxymethyltransferase (rxn00692_c0), EC 2.1.2.1
   H2O + Glycine + 5-10-Methylenetetrahydrofolate <=> L-Serine + Tetrahydrofolate  (cytosol)
   Genes: PAM_RS01105

2. ATP:L-aspartate 4-phosphotransferase (rxn00337_c0), EC 2.7.2.4
   ATP + L-Aspartate => ADP + 4-Phospho-L-aspartate  (cytosol)

3. L-Aspartate-4-semialdehyde:NADP+ oxidoreductase (phosphorylating) (rxn01643_c0), EC 1.2.1.11
   NADPH + H+ + 4-Phospho-L-aspartate => NADP + Phosphate + L-Aspartate4-semialdehyde  (cytosol)

4. L-serine ammonia-lyase (rxn00165_c0), EC 4.2.1.13, 4.3.1.17, 4.3.1.19
   NH3 + Pyruvate => L-Serine  (cytosol)

5. L-Serine:glyoxylate aminotransferase (rxn00424_c0), EC 2.6.1.45
   Glycine + Hydroxypyruvate => Glyoxalate + L-Serine  (cytosol)

6. L-threonine ammonia-lyase (2-oxobutanoate-forming) (rxn00737_c0), EC 4.3.1.19
   L-Threonine => NH3 + 2-Oxobutyrate  (cytosol)

7. Succinyl-CoA:glycine C-succinyl-transferase(decarboxylating) (rxn00599_c0), EC 2.3.1.37
   Glycine + H+ + Succinyl-CoA => CoA + CO2 + 5-Aminolevulinate  (cytosol)